One subsystem of iECD_1391 (pascalaldo/bigg_models_data), a genome-scale metabolic model of an organism or community that the file does not name: 20 reactions and 15 genes.

reaction | equation | compartment | EC | gene rule | PMID
Octadecenoate transport via proton symport | octadecenoate (n-C18:1) [periplasm] + H+ [periplasm] -> octadecenoate (n-C18:1) [cytosol] + H+ [cytosol] | several | - | ECD_02272 | -
betaine (glycine betaine) transport in/out via proton symport | H+ [periplasm] + Glycine betaine [periplasm] <-> H+ [cytosol] + Glycine betaine [cytosol] | several | - | ECD_03982 | -
Hexadecanoate transport via proton symport | H+ [periplasm] + Hexadecanoate (n-C16:0) [periplasm] -> H+ [cytosol] + Hexadecanoate (n-C16:0) [cytosol] | several | - | ECD_02268 | -
1-deoxy-d-xyluose transport | 1-deoxy-D-xylulose [extracellular space] <-> 1-deoxy-D-xylulose [periplasm] | several | - | ECD_00238 or ECD_01348 or ECD_02142 | -
Chitobiose transport via PTS | Phosphoenolpyruvate [cytosol] + Chitobiose [periplasm] -> chitobiose-6-phosphate [cytosol] + Pyruvate [cytosol] | several | - | ECD_01705 and ECD_01707 and ECD_01706 and ECD_02315 and ECD_02316 | - Closed in the default model.
Nicotinamide riboside transport | N-Ribosylnicotinamide [periplasm] -> N-Ribosylnicotinamide [cytosol] | several | - | ECD_00704 | -
Octadecanoate transport via proton symport | octadecanoate (n-C18:0) [periplasm] + H+ [periplasm] -> H+ [cytosol] + octadecanoate (n-C18:0) [cytosol] | several | - | ECD_02272 | -
L-gulonate transport | L-gulonate [extracellular space] <-> L-gulonate [periplasm] | several | - | ECD_00238 or ECD_01348 or ECD_02142 | -
Tetradecanoate transport via proton symport | H+ [periplasm] + tetradecanoate (n-C14:0) [periplasm] -> tetradecanoate (n-C14:0) [cytosol] + H+ [cytosol] | several | - | ECD_02273 | -
Dodecanoate transport via proton symport | H+ [periplasm] + Dodecanoate (n-C12:0) [periplasm] -> Dodecanoate (n-C12:0) [cytosol] + H+ [cytosol] | several | - | ECD_02273 | -
myo-inositol transport | H+ [periplasm] + myo-Inositol [periplasm] -> H+ [cytosol] + myo-Inositol [cytosol] | several | - | - | -
inositol transport in via proton symport | myo-Inositol [extracellular space] + H+ [extracellular space] <-> myo-Inositol [cytosol] + H+ [cytosol] | several | - | - | -
tricarballylate transport into periplasm | tricarballylate [extracellular space] -> tricarballylate [periplasm] | several | - | - | -
L-leucine transport in via sodium symport | Sodium [periplasm] + L-Leucine [periplasm] <-> L-Leucine [cytosol] + Sodium [cytosol] | several | - | ECD_00349 | -
4-hydroxy-L-threonine transport | 4-Hydroxy-L-threonine [extracellular space] <-> 4-Hydroxy-L-threonine [periplasm] | several | - | ECD_00238 or ECD_01348 or ECD_02142 | -
S-methylmethionine permease (periplasm) | H+ [periplasm] + S-Methyl-L-methionine [periplasm] -> S-Methyl-L-methionine [cytosol] + H+ [cytosol] | several | - | - | -
Xanthosine transport via proton symport (periplasm) | H+ [periplasm] + Xanthosine [periplasm] <-> Xanthosine [cytosol] + H+ [cytosol] | several | - | - | -
uridine transport in via proton symport; reversible (periplasm) | H+ [periplasm] + Uridine [periplasm] <-> Uridine [cytosol] + H+ [cytosol] | several | - | - | -
Indole transport via proton symport; irreversible (periplasm) | H+ [cytosol] + Indole [cytosol] -> H+ [periplasm] + Indole [periplasm] | several | - | ECD_00414 | -
cytidine transport in via proton symport; reversible (periplasm) | H+ [periplasm] + Cytidine [periplasm] <-> H+ [cytosol] + Cytidine [cytosol] | several | - | - | -

Subsystem: Transport